bin_005 (David-Lee86/min-com-choc): glucose and glucose-1-phosphate degradation
Organism: an organism or community that the file does not name
5 reactions and 4 genes.

1. D-glucose:ubiquinone oxidoreductase
   a ubiquinone [cytosol] + D-glucopyranose [extracellular] → a ubiquinol [cytosol] + D-glucono-1,5-lactone [extracellular]

2. D-Glucose-1-phosphate phosphohydrolase
   H2O + α-D-glucopyranose 1-phosphate → phosphate + D-glucopyranose  (cytosol)

3. ATP:D-glucose 6-phosphotransferase
   D-glucopyranose + ATP → D-glucopyranose 6-phosphate + ADP + H+  (cytosol)
   Genes: bin_005_contig6_62541_63500_+

4. alpha-D-Glucose 1-phosphate 1,6-phosphomutase
   α-D-glucopyranose 1-phosphate ⇌ D-glucopyranose 6-phosphate  (cytosol)
   Genes: (bin_005_contig30_22109_22933_-) or (bin_005_contig32_1977_3710_-) or (bin_005_contig30_22975_23808_-)

5. D-Glucono-1,5-lactone lactonohydrolase
   D-glucono-1,5-lactone + H2O → H+ + D-gluconate  (cytosol)

Genes: bin_005_contig30_22109_22933_-, bin_005_contig32_1977_3710_-, bin_005_contig30_22975_23808_-, bin_005_contig6_62541_63500_+